One subsystem of Stanieria-Cyanosphaera (paromita98/RECONSTRUCTION-OF-GENOME-SCALE-METABOLIC-MODEL), a genome-scale metabolic model of Stanieria cyanosphaera: 71 reactions and 12 genes.

1. L-Leucine:2-oxoglutarate aminotransferase, EC 2.6.1.42
   2-Oxoglutarate + L-Leucine <-> L-Glutamate + 4MOP  (cytosol)
   Genes: NC_019748_1_2667299_2668189

2. L-Valine:2-oxoglutarate aminotransferase, EC 2.6.1.42
   2-Oxoglutarate + L-Valine <-> L-Glutamate + 3-Methyl-2-oxobutanoate  (cytosol)
   Genes: NC_019748_1_2667299_2668189

3. L-Isoleucine:2-oxoglutarate aminotransferase, EC 2.6.1.42
   2-Oxoglutarate + L-Isoleucine <-> L-Glutamate + 3MOP  (cytosol)
   Genes: NC_019748_1_2667299_2668189

4. (S)-3-methyl-2-oxopentanoate:NAD+ 2-oxidoreductase (CoA-methylbutanoylating), EC 1.2.1.25
   NAD + CoA + 3MOP -> CO2 + NADH + 2-Methylbutyryl-CoA  (cytosol)
   Genes: NC_019748_1_957376_958320

5. 3-methyl-2-oxobutanoate:NAD+ oxidoreductase (CoA-mehtylpropanoylating), EC 1.2.1.25
   NAD + CoA + 3-Methyl-2-oxobutanoate -> CO2 + NADH + Isobutyryl-CoA  (cytosol)
   Genes: NC_019748_1_957376_958320

6. 4-methyl-2-oxopentanoate:NAD+ oxidoreductase (CoA-mehtylpropanoylating), EC 1.2.1.25
   NAD + CoA + 4MOP -> CO2 + NADH + Isovaleryl-CoA  (cytosol)
   Genes: NC_019748_1_957376_958320

7. Dodecanoyl-[acyl-carrier protein]:malonyl-CoA C-acyltransferase(decarboxylating, oxoacyl- and enoyl-reducing), EC 2.3.1.86
   H+ + NADH + (2E)-Dodecenoyl-[acp] -> NAD + Dodecanoyl-ACP  (cytosol)
   Genes: NC_019748_1_245773_247245 or NC_019748_1_2806645_2807409

8. dodecanoyl-[acyl-carrier-protein]:malonyl-[acyl-carrier-protein] C-acyltransferase (decarboxylating), EC 2.3.1.179, 2.3.1.41
   H+ + Dodecanoyl-ACP + Malonyl-acyl-carrierprotein- -> CO2 + 3-oxotetradecanoyl-acp + ACP  (cytosol)
   Genes: NC_019748_1_1023802_1025031 or NC_019748_1_1466437_1467402 or NC_019748_1_245773_247245

9. (3R)-3-Hydroxytetradecanoyl-[acyl-carrier-protein]:NADP+ oxidoreductase, EC 2.3.1.86
   NADP + HMA <-> H+ + NADPH + 3-oxotetradecanoyl-acp  (cytosol)
   Genes: NC_019748_1_245773_247245 or NC_019748_1_2458423_2459154

10. Dodecanoyl-[acyl-carrier-protein] hydrolase, EC 3.1.2.21
   H2O + Dodecanoyl-ACP -> H+ + ACP + ddca  (cytosol)
   Genes: NC_019748_1_3321211_3323508 or NC_019748_1_4736581_4734368 or NC_019765_1_283490_285493 or NC_019765_1_302594_305059

11. (3R)-3-Hydroxybutanoyl-[acyl-carrier-protein] hydro-lyase, EC 4.2.1.59, 4.2.1.58, 4.2.1.60, 4.2.1.61
   (R)-3-Hydroxybutanoyl-[acyl-carrier protein] -> H2O + But-2-enoyl-[acyl-carrier protein]  (cytosol)

12. Butyryl-[acyl-carrier protein]:malonyl-CoA C-acyltransferase(decarboxylating, oxoacyl- and enoyl-reducing), EC 2.3.1.86
   H+ + NADH + But-2-enoyl-[acyl-carrier protein] -> NAD + Butyryl-ACP  (cytosol)
   Genes: NC_019748_1_245773_247245 or NC_019748_1_2806645_2807409

13. butyryl-[acyl-carrier protein]:malonyl-[acyl-carrier-protein] C-acyltransferase (decarboxylating), EC 2.3.1.179, 2.3.1.41
   H+ + Butyryl-ACP + Malonyl-acyl-carrierprotein- -> CO2 + 3-Oxohexanoyl-[acp] + ACP  (cytosol)
   Genes: NC_019748_1_1023802_1025031 or NC_019748_1_1466437_1467402 or NC_019748_1_245773_247245

14. (3R)-3-Hydroxyhexanoyl-[acyl-carrier-protein]:NADP+ oxidoreductase, EC 2.3.1.86
   NADP + D-3-Hydroxyhexanoyl-[acp] <-> H+ + NADPH + 3-Oxohexanoyl-[acp]  (cytosol)
   Genes: NC_019748_1_245773_247245 or NC_019748_1_2458423_2459154

15. Butyryl-[acyl-carrier protein]:malonyl-CoA C-acyltransferase(decarboxylating, oxoacyl- and enoyl-reducing and thioester-hydrolysing), EC 1.3.1.39, 1.3.1.10
   H+ + NADPH + But-2-enoyl-[acyl-carrier protein] -> NADP + Butyryl-ACP  (cytosol)
   Genes: NC_019748_1_2806636_2807397

16. 3-hydroxyacyl-[acyl-carrier-protein] dehydratase (n-C4:0), EC 4.2.1.59, 4.2.1.58, 4.2.1.60, 4.2.1.61
   (R)-3-Hydroxyacyl-[acyl-carrier protein] <-> H2O + But-2-enoyl-[acyl-carrier protein]  (cytosol)

17. (3R)-3-Hydroxybutanoyl-[acyl-carrier-protein] hydro-lyase, EC 2.3.1.86
   D-3-Hydroxyhexanoyl-[acp] <-> H2O + (2E)-Hexenoyl-[acp]  (cytosol)
   Genes: NC_019748_1_245773_247245

18. Hexanoyl-[acyl-carrier protein]:malonyl-CoA C-acyltransferase(decarboxylating, oxoacyl- and enoyl-reducing), EC 2.3.1.86
   H+ + NADH + (2E)-Hexenoyl-[acp] -> NAD + Hexanoyl-ACP  (cytosol)
   Genes: NC_019748_1_245773_247245 or NC_019748_1_2806645_2807409

19. hexanoyl-[acyl-carrier protein]:malonyl-[acyl-carrier-protein] C-acyltransferase (decarboxylating), EC 2.3.1.179, 2.3.1.41
   H+ + Hexanoyl-ACP + Malonyl-acyl-carrierprotein- -> CO2 + 3-oxooctanoyl-acp + ACP  (cytosol)
   Genes: NC_019748_1_1023802_1025031 or NC_019748_1_1466437_1467402 or NC_019748_1_245773_247245

20. (3R)-3-Hydroxyoctanoyl-[acyl-carrier-protein]:NADP+ oxidoreductase, EC 2.3.1.86
   NADP + (R)-3-Hydroxyoctanoyl-[acyl-carrier protein] <-> H+ + NADPH + 3-oxooctanoyl-acp  (cytosol)
   Genes: NC_019748_1_245773_247245 or NC_019748_1_2458423_2459154

21. Hexanoyl-[acyl-carrier protein]:oxoacyl- and enoyl-reducing and thioester-hydrolysing), EC 2.3.1.86, 2.3.1.85
   H+ + NADPH + (2E)-Hexenoyl-[acp] -> NADP + Hexanoyl-ACP  (cytosol)
   Genes: NC_019748_1_245773_247245 or NC_019748_1_2806636_2807397

22. (3R)-3-Hydroxypalmitoyl-[acyl-carrier-protein] hydro-lyase, EC 2.3.1.86
   R-3-hydroxypalmitoyl-acyl-carrierprotein- <-> H2O + (2E)-Hexadecenoyl-[acp]  (cytosol)
   Genes: NC_019748_1_245773_247245

23. Hexadecanoyl-[acyl-carrier protein]:malonyl-CoA C-acyltransferase(decarboxylating, oxoacyl- and enoyl-reducing), EC 2.3.1.86
   H+ + NADH + (2E)-Hexadecenoyl-[acp] -> NAD + hexadecanoyl-acp  (cytosol)
   Genes: NC_019748_1_245773_247245 or NC_019748_1_2806645_2807409

24. Hexadecanoyl-[acyl-carrier protein:malonyl-CoA C-acyltransferase(decarboxylating, oxoacyl- and enoyl-reducing and thioester-hydrolysing), EC 2.3.1.86, 2.3.1.85
   H+ + NADPH + (2E)-Hexadecenoyl-[acp] -> NADP + hexadecanoyl-acp  (cytosol)
   Genes: NC_019748_1_245773_247245 or NC_019748_1_2806636_2807397

25. trans hexadecenoyl-[acp] reductase, EC 1.3.1.9
   H+ + NADH + (2E)-Hexadecenoyl-[acp] -> NAD + Palmitoyl-ACP  (cytosol)
   Genes: NC_019748_1_2806645_2807409

26. trans hexadecenoyl-[acp] reductase (NADPH, B-specific), EC 1.3.1.39, 1.3.1.10
   H+ + NADPH + (2E)-Hexadecenoyl-[acp] <-> NADP + Palmitoyl-ACP  (cytosol)
   Genes: NC_019748_1_2806636_2807397

27. (3R)-3-Hydroxybutanoyl-[acyl-carrier-protein] hydro-lyase, EC 2.3.1.86
   (R)-3-Hydroxyoctanoyl-[acyl-carrier protein] -> H2O + (2E)-Octenoyl-[acp]  (cytosol)
   Genes: NC_019748_1_245773_247245

28. Octanoyl-[acyl-carrier protein]:malonyl-CoA C-acyltransferase(decarboxylating, oxoacyl- and enoyl-reducing), EC 2.3.1.86
   H+ + NADH + (2E)-Octenoyl-[acp] -> NAD + Octanoyl-ACP  (cytosol)
   Genes: NC_019748_1_245773_247245 or NC_019748_1_2806645_2807409

29. Octanoyl-[acyl-carrier protein]:malonyl-[acyl-carrier-protein] C-acyltransferase (decarboxylating), EC 2.3.1.179, 2.3.1.41
   H+ + Octanoyl-ACP + Malonyl-acyl-carrierprotein- -> CO2 + 3-oxodecanoyl-acp + ACP  (cytosol)
   Genes: NC_019748_1_1023802_1025031 or NC_019748_1_1466437_1467402 or NC_019748_1_245773_247245

30. (3R)-3-Hydroxydecanoyl-[acyl-carrier-protein]:NADP+ oxidoreductase, EC 2.3.1.86
   H+ + NADPH + 3-oxodecanoyl-acp -> NADP + (R)-3-Hydroxydecanoyl-[acyl-carrier protein]  (cytosol)
   Genes: NC_019748_1_245773_247245 or NC_019748_1_2458423_2459154

31. (3R)-3-Hydroxybutanoyl-[acyl-carrier-protein] hydro-lyase, EC 2.3.1.86
   (R)-3-Hydroxydecanoyl-[acyl-carrier protein] <-> H2O + (2E)-Decenoyl-[acp]  (cytosol)
   Genes: NC_019748_1_245773_247245

32. Decanoyl-[acyl-carrier protein]:malonyl-CoA C-acyltransferase(decarboxylating, oxoacyl- and enoyl-reducing), EC 2.3.1.86
   H+ + NADH + (2E)-Decenoyl-[acp] -> NAD + Decanoyl-ACP  (cytosol)
   Genes: NC_019748_1_245773_247245 or NC_019748_1_2806645_2807409

33. Decanoyl-[acyl-carrier protein]:malonyl-[acyl-carrier-protein] C-acyltransferase (decarboxylating), EC 2.3.1.179, 2.3.1.41
   H+ + Decanoyl-ACP + Malonyl-acyl-carrierprotein- -> CO2 + 3-oxododecanoyl-acp + ACP  (cytosol)
   Genes: NC_019748_1_1023802_1025031 or NC_019748_1_1466437_1467402 or NC_019748_1_245773_247245

34. (3R)-3-Hydroxydodecanoyl-[acyl-carrier-protein]:NADP+ oxidoreductase, EC 2.3.1.86
   NADP + D-3-Hydroxydodecanoyl-[acp] <-> H+ + NADPH + 3-oxododecanoyl-acp  (cytosol)
   Genes: NC_019748_1_245773_247245 or NC_019748_1_2458423_2459154

35. fatty-acyl-ACP hydrolase, EC 3.1.2.14
   H2O + Decanoyl-ACP -> H+ + ACP + Decanoate  (cytosol)

36. Decanoyl-[acyl-carrier protein]:malonyl-CoA C-acyltransferase(decarboxylating, oxoacyl- and enoyl-reducing and thioester-hydrolysing), EC 2.3.1.86, 2.3.1.85
   H+ + NADPH + (2E)-Decenoyl-[acp] -> NADP + Decanoyl-ACP  (cytosol)
   Genes: NC_019748_1_245773_247245 or NC_019748_1_2806636_2807397

37. fatty-acyl-ACP hydrolase, EC 3.1.2.14
   H2O + Octanoyl-ACP -> H+ + ACP + octanoate  (cytosol)

38. Octanoyl-[acyl-carrier protein]:malonyl-CoA C-acyltransferase(decarboxylating, oxoacyl- and enoyl-reducing and thioester-hydrolysing), EC 2.3.1.86, 2.3.1.85
   H+ + NADPH + (2E)-Octenoyl-[acp] -> NADP + Octanoyl-ACP  (cytosol)
   Genes: NC_019748_1_245773_247245 or NC_019748_1_2806636_2807397

39. (3R)-3-Hydroxypalmitoyl-[acyl-carrier-protein] hydro-lyase, EC 2.3.1.86
   HMA <-> H2O + (2E)-Tetradecenoyl-[acp]  (cytosol)
   Genes: NC_019748_1_245773_247245

40. Tetradecanoyl-[acyl-carrier protein]:malonyl-CoA C-acyltransferase(decarboxylating, oxoacyl- and enoyl-reducing), EC 2.3.1.86
   H+ + NADH + (2E)-Tetradecenoyl-[acp] -> NAD + Myristoyl-ACP  (cytosol)
   Genes: NC_019748_1_245773_247245 or NC_019748_1_2806645_2807409

41. Tetradecanoyl-[acyl-carrier protein]:malonyl-[acyl-carrier-protein] C-acyltransferase (decarboxylating), EC 2.3.1.179, 2.3.1.41
   H+ + Myristoyl-ACP + Malonyl-acyl-carrierprotein- -> CO2 + 3-oxohexadecanoyl-acp + ACP  (cytosol)
   Genes: NC_019748_1_1023802_1025031 or NC_019748_1_1466437_1467402 or NC_019748_1_245773_247245

42. (3R)-3-Hydroxypalmitoyl-[acyl-carrier-protein]:NADP+ oxidoreductase, EC 2.3.1.86
   NADP + R-3-hydroxypalmitoyl-acyl-carrierprotein- <-> H+ + NADPH + 3-oxohexadecanoyl-acp  (cytosol)
   Genes: NC_019748_1_245773_247245 or NC_019748_1_2458423_2459154

43. fatty-acyl-ACP hydrolase, EC 3.1.2.14
   H2O + Myristoyl-ACP -> H+ + ACP + Myristic acid  (cytosol)

44. Tetradecanoyl-[acyl-carrier protein]:malonyl-CoA C-acyltransferase(decarboxylating, oxoacyl- and enoyl-reducing and thioester-hydrolysing), EC 2.3.1.86, 2.3.1.85
   H+ + NADPH + (2E)-Tetradecenoyl-[acp] -> NADP + Myristoyl-ACP  (cytosol)
   Genes: NC_019748_1_245773_247245 or NC_019748_1_2806636_2807397

45. (3R)-3-Hydroxybutanoyl-[acyl-carrier protein]:NADP+ oxidoreductase, EC 2.3.1.86
   NADP + (R)-3-Hydroxybutanoyl-[acyl-carrier protein] <-> H+ + NADPH + Acetoacetyl-ACP  (cytosol)
   Genes: NC_019748_1_245773_247245 or NC_019748_1_2458423_2459154

46. Acyl-[acyl-carrier-protein]:malonyl-[acyl-carrier-protein] C-acyltransferase (decarboxylating), EC 2.3.1.179, 2.3.1.41
   H+ + Malonyl-acyl-carrierprotein- + Acetyl-ACP -> CO2 + Acetoacetyl-ACP + ACP  (cytosol)
   Genes: NC_019748_1_1023802_1025031 or NC_019748_1_1466437_1467402 or NC_019748_1_245773_247245

47. Dodecanoyl-[acyl-carrier protein]: malonyl-CoA C-acyltransferase(decarboxylating, oxoacyl- and enoyl-reducing and thioester-hydrolysing), EC 2.3.1.86, 2.3.1.85
   H+ + NADPH + (2E)-Dodecenoyl-[acp] -> NADP + Dodecanoyl-ACP  (cytosol)
   Genes: NC_019748_1_245773_247245 or NC_019748_1_2806636_2807397

48. acyl-[acyl-carrier-protein]:NAD+ oxidoreductase, EC 1.3.1.9
   H+ + NADH + trans-2,3-Dehydroacyl-[acyl-carrier protein] -> NAD + Acyl-[acyl-carrier protein]  (cytosol)
   Genes: NC_019748_1_2806645_2807409

49. Acyl-[acyl-carrier protein]:NADP+ oxidoreductase (A-specific), EC 1.3.1.39, 1.3.1.10
   H+ + NADPH + trans-2,3-Dehydroacyl-[acyl-carrier protein] -> NADP + Acyl-[acyl-carrier protein]  (cytosol)
   Genes: NC_019748_1_2806636_2807397

50. (3R)-3-Hydroxypalmitoyl-[acyl-carrier protein] hydro-lyase, EC 4.2.1.59, 4.2.1.58, 4.2.1.60, 4.2.1.61
   R-3-hydroxypalmitoyl-acyl-carrierprotein- <-> H2O + 2-Hexadecenoyl-[acyl-carrier protein]  (cytosol)

51. rxn07579, EC 1.3.1.9
   H+ + NADH + (2E)-Octadecenoyl-[acp] -> NAD + Stearoyl-[acyl-carrier protein]  (cytosol)
   Genes: NC_019748_1_2806645_2807409

52. RXN-9548, EC 3.1.2.14
   H2O + Stearoyl-[acyl-carrier protein] -> H+ + ACP + ocdca  (cytosol)

53. 3-oxoacyl-[acyl-carrier-protein] reductase (n-C12:1), EC 1.1.1.100
   H+ + NADPH + 3-oxo-cis-dodec-5-enoyl-[acyl-carrier protein] <-> NADP + (R)-3-hydroxy-cis-dodec-5-enoyl-[acyl-carrier protein]  (cytosol)
   Genes: NC_019748_1_2458423_2459154

54. 3-hydroxyacyl-[acyl-carrier-protein] dehydratase (n-C12:1), EC 4.2.1.59, 4.2.1.58, 4.2.1.60, 4.2.1.61
   (R)-3-hydroxy-cis-dodec-5-enoyl-[acyl-carrier protein] -> H2O + trans-3-cis-5-dodecenoyl-[acyl-carrier protein]  (cytosol)

55. enoyl-[acyl-carrier-protein] reductase (NADH) (n-C12:1), EC 1.3.1.9
   H+ + NADH + trans-3-cis-5-dodecenoyl-[acyl-carrier protein] <-> NAD + cis-dodec-5-enoyl-[acyl-carrier protein]  (cytosol)
   Genes: NC_019748_1_2806645_2807409

56. enoyl-[acyl-carrier-protein] reductase (NADPH) (n-C12:1), EC 1.3.1.39, 1.3.1.10
   H+ + NADPH + trans-3-cis-5-dodecenoyl-[acyl-carrier protein] <-> NADP + cis-dodec-5-enoyl-[acyl-carrier protein]  (cytosol)
   Genes: NC_019748_1_2806636_2807397

57. 3-oxoacyl-[acyl-carrier-protein] reductase (n-C14:1), EC 1.1.1.100
   H+ + NADPH + 3-oxo-cis-myristol-7-eoyl-[acyl-carrier protein] <-> NADP + (R)-3-hydroxy-cis-myristol-7-eoyl-[acyl-carrier protein]  (cytosol)
   Genes: NC_019748_1_2458423_2459154

58. 3-hydroxyacyl-[acyl-carrier-protein] dehydratase (n-C14:1), EC 4.2.1.59, 4.2.1.58, 4.2.1.60, 4.2.1.61
   (R)-3-hydroxy-cis-myristol-7-eoyl-[acyl-carrier protein] -> H2O + trans-3-cis-7-myristoleoyl-[acyl-carrier protein]  (cytosol)

59. enoyl-[acyl-carrier-protein] reductase (NADH) (n-C14:1), EC 1.3.1.9
   H+ + NADH + trans-3-cis-7-myristoleoyl-[acyl-carrier protein] <-> NAD + Tetradecenoyl-ACP  (cytosol)
   Genes: NC_019748_1_2806645_2807409

60. enoyl-[acyl-carrier-protein] reductase (NADPH) (n-C14:1), EC 1.3.1.39, 1.3.1.10
   H+ + NADPH + trans-3-cis-7-myristoleoyl-[acyl-carrier protein] <-> NADP + Tetradecenoyl-ACP  (cytosol)
   Genes: NC_019748_1_2806636_2807397

61. 3-oxoacyl-[acyl-carrier-protein] reductase (n-C16:1), EC 1.1.1.100
   H+ + NADPH + 3-oxo-cis-palm-9-eoyl-[acyl-carrier protein] <-> NADP + (R)-3-hydroxy-cis-palm-9-eoyl-[acyl-carrier protein]  (cytosol)
   Genes: NC_019748_1_2458423_2459154

62. 3-hydroxyacyl-[acyl-carrier-protein] dehydratase (n-C16:1), EC 4.2.1.59, 4.2.1.58, 4.2.1.60, 4.2.1.61
   (R)-3-hydroxy-cis-palm-9-eoyl-[acyl-carrier protein] -> H2O + trans-3-cis-9-palmitoleoyl-[acyl-carrier protein]  (cytosol)

63. enoyl-[acyl-carrier-protein] reductase (NADH) (n-C16:1), EC 1.3.1.9
   H+ + NADH + trans-3-cis-9-palmitoleoyl-[acyl-carrier protein] <-> NAD + Hexadecenoyl-ACP  (cytosol)
   Genes: NC_019748_1_2806645_2807409

64. enoyl-[acyl-carrier-protein] reductase (NADPH) (n-C16:1), EC 1.3.1.39, 1.3.1.10
   H+ + NADPH + trans-3-cis-9-palmitoleoyl-[acyl-carrier protein] <-> NADP + Hexadecenoyl-ACP  (cytosol)
   Genes: NC_019748_1_2806636_2807397

65. 3-oxoacyl-[acyl-carrier-protein] reductase (n-C18:0), EC 1.1.1.100
   H+ + NADPH + 3-Oxooctadecanoyl-[acyl-carrier protein] <-> NADP + R-3-Hydroxyoctadecanoyl-acyl-carrierprotein-  (cytosol)
   Genes: NC_019748_1_2458423_2459154

66. 3-hydroxyacyl-[acyl-carrier-protein] dehydratase (n-C18:0), EC 4.2.1.59, 4.2.1.58, 4.2.1.60, 4.2.1.61
   R-3-Hydroxyoctadecanoyl-acyl-carrierprotein- -> H2O + trans-octadec-2-enoyl-[acyl-carrier protein]  (cytosol)

67. 3-oxoacyl-[acyl-carrier-protein] reductase (n-C18:1), EC 1.1.1.100
   H+ + NADPH + 3-oxo-cis-vacc-11-enoyl-[acyl-carrier protein] <-> NADP + (R)-3-hydroxy-cis-vacc-11-enoyl-[acyl-carrier protein]  (cytosol)
   Genes: NC_019748_1_2458423_2459154

68. 3-hydroxyacyl-[acyl-carrier-protein] dehydratase (n-C18:1), EC 4.2.1.59, 4.2.1.58, 4.2.1.60, 4.2.1.61
   (R)-3-hydroxy-cis-vacc-11-enoyl-[acyl-carrier protein] -> H2O + trans-3-cis-11-vacceoyl-[acyl-carrier protein]  (cytosol)

69. enoyl-[acyl-carrier-protein] reductase (NADH) (n-C18:1), EC 1.3.1.9
   H+ + NADH + trans-3-cis-11-vacceoyl-[acyl-carrier protein] <-> NAD + Octadecenoyl-ACP  (cytosol)
   Genes: NC_019748_1_2806645_2807409

70. enoyl-[acyl-carrier-protein] reductase (NADPH) (n-C18:1), EC 1.3.1.39, 1.3.1.10
   H+ + NADPH + trans-3-cis-11-vacceoyl-[acyl-carrier protein] <-> NADP + Octadecenoyl-ACP  (cytosol)
   Genes: NC_019748_1_2806636_2807397

71. fatty-acyl-ACP hydrolase, EC 3.1.2.14
   H2O + Octadecanoyl-ACP -> H+ + ACP + ocdca  (cytosol)

Subsystem: even iso-branched-chain fatty acid biosynthesis